One subsystem of AGORA2 Salmonella enterica subsp enterica serovar Enteritidis str 648903 1 6, a genome-scale metabolic model of Salmonella enterica subsp enterica serovar Enteritidis str 648903 1 6, version 2.01: 5 reactions and 4 genes.

reaction | equation | compartment | EC | gene rule | PMID
GD1b synthase | CMP-N-acetyl-beta-neuraminate(2-) + ganglioside GM1 ⇌ CMP + GD1b + H+ | cytosol | - | WP_000348077.1 or SEEE0316_RS45125 | -
GD2 synthase | N-Acetyl-D-galactosaminyl-1,4-beta-N-acetylneuraminyl-2,3-alpha-D- galactosyl-1,4-beta-D-glucosylceramide + CMP-N-acetyl-beta-neuraminate(2-) ⇌ CMP + GD2 + H+ | cytosol | - | WP_000348077.1 or SEEE0316_RS45125 | -
GQ1 synthase | CMP-N-acetyl-beta-neuraminate(2-) + GT1a ⇌ CMP + GQ1 + H+ | cytosol | - | WP_000348077.1 or SEEE0316_RS45125 | -
GT1b synthase | CMP-N-acetyl-beta-neuraminate(2-) + N-acetylneuraminosyl-D-galactosyl-N-acetyl-D-galactosaminyl-(N-acetylneuraminosyl)-D-galactosyl-D-glucosylceramide dianion ⇌ CMP + GT1b + H+ | cytosol | - | WP_000348077.1 or SEEE0316_RS45125 | -
Sialidase, Cytosol (Neu2) | GT1b + H2O → N-acetylneuraminate + GD1b | cytosol | - | SEEE0316_RS38095 or WP_000871548.1 | -

Genes: WP_000348077.1, SEEE0316_RS45125, SEEE0316_RS38095, WP_000871548.1

Subsystem: O-glycan degradation